P.put_malonate (SBGlab/introduccion_a_FLYCOP): Selenoamino acid metabolism
Organism: Pseudomonas putida KT2440
4 reactions and 4 genes.
The model file names no subsystems; reactions are grouped by the subsystem or pathway that their identifiers have in BiGG, VMH, KEGG or MetaCyc, so a group may be only a fragment of its pathway.

1. Selenate adenylyltransferase (SELADT), EC 2.7.7.4
   ATP + H+ + Selenate -> Adenylylselenate + Diphosphate  (cytosol)
   Genes: PP_1303 and PP_1304

2. Adenylyl-selenate kinase (ADSELK), EC 2.7.1.25
   Adenylylselenate + ATP -> 3'-Phosphoadenylylselenate + ADP + H+  (cytosol)
   Genes: PP_1303 and PP_1304

3. Selenomethionine adenosyltransferase (SELMETAT), EC 2.5.1.6
   ATP + H2O + Selenomethionine -> Phosphate + Diphosphate + Se-Adenosylselenomethionine  (cytosol)
   Genes: PP_4967

4. Selenophosphate synthase (SELNPS), EC 2.7.9.3
   ATP + H2O + Selenide -> AMP + Phosphate + Selenophosphate  (cytosol)
   Genes: PP_0823